One subsystem of AGORA2 Bilophila wadsworthia ATCC 49260, a genome-scale metabolic model of Bilophila wadsworthia ATCC 49260, version 2.01: 8 reactions and 8 genes.

reaction | equation | compartment | EC | gene rule | PMID
4-amino-5-hydroxymethyl-2-methylpyrimidine synthetase | 5-amino-1-(5-phospho-D-ribosyl)imidazole + Water => 4-Amino-5-hydroxymethyl-2-methylpyrimidine + glycolaldehyde + 0.5 O2 + hydrogenphosphate | cytosol | - | T370_RS0113845 | -
hydroxymethylpyrimidine kinase (ATP) | 4-Amino-5-hydroxymethyl-2-methylpyrimidine + ATP => 4-Amino-2-methyl-5-phosphomethylpyrimidine + ADP + proton | cytosol | 2.7.1.49 | T370_RS0121520 | -
phosphomethylpyrimidine kinase | 4-Amino-2-methyl-5-phosphomethylpyrimidine + ATP => 2-Methyl-4-amino-5-hydroxymethylpyrimidine diphosphate + ADP | cytosol | 2.7.4.7 | T370_RS0121520 | -
thiamine-phosphate diphosphorylase | 2-Methyl-4-amino-5-hydroxymethylpyrimidine diphosphate + 4-Methyl-5-(2-phosphoethyl)-thiazole + proton => Diphosphate + Thiamin monophosphate | cytosol | 2.5.1.3 | T370_RS0112870 | -
thiamine-phosphate kinase | ATP + Thiamin monophosphate => ADP + Thiamine diphosphate | cytosol | 2.7.4.16 | T370_RS0113075 | -
4-amino-2-methyl-5-phosphomethylpyrimidine synthetase | 5-amino-1-(5-phospho-D-ribosyl)imidazole + Water + Nicotinamide adenine dinucleotide => 4-Amino-2-methyl-5-phosphomethylpyrimidine + 2 Formate + 3 proton + Nicotinamide adenine dinucleotide - reduced | cytosol | - | - | -
hydroxyethylthiazole kinase | 4-Methyl-5-(2-hydroxyethyl)-thiazole + ATP => 4-Methyl-5-(2-phosphoethyl)-thiazole + ADP + proton | cytosol | 2.7.1.50 | T370_RS0103850 | -
thiazole phosphate synthesis | ATP + L-cysteine + 1-deoxy-D-xylulose 5-phosphate + L-tyrosine => 4-Hydroxy-benzyl alcohol + 4-Methyl-5-(2-phosphoethyl)-thiazole + L-alanine + AMP + Carbon dioxide + Water + proton + Diphosphate | cytosol | - | T370_RS0112930 and T370_RS0115930 and T370_RS0112920 and unknown genes | -

Genes: T370_RS0113845, T370_RS0103850, T370_RS0121520, T370_RS0112930, T370_RS0115930, T370_RS0112920, T370_RS0113075, T370_RS0112870

Subsystem: Thiamine metabolism